1496.6058.PATRIC.KEGGprot.bhi (csbl/cdifficile_diet_interactions): Citrate cycle (TCA cycle)
Organism: an organism or community that the file does not name
5 reactions and 5 genes.
The model file names no subsystems; reactions are grouped by the subsystem or pathway that their identifiers have in BiGG, VMH, KEGG or MetaCyc, so a group may be only a fragment of its pathway.
Identifiers like cdf:CD630_10030 are KEGG genes, often of other species, which seem to stand in for this genome's matching genes.

- L-Malate <=> Fumarate + H2O in the cytosol. Fumarate Hydratase (EC 4.2.1.2), encoded by cdf:CD630_10030 or cdf:CD630_10040.
- Q + Succinate <=> QH2 + Fumarate in the cytosol. Complex_II (EC 1.3.5.1), encoded by abae:CL176_02520.
- ATP + Pyruvate + H2CO3 => Oxaloacetate + ADP + Phosphate + H+ in the cytosol. Pyruvic Carboxylase (EC 6.4.1.1), encoded by cdf:CD630_00210.
- Citrate <=> H2O + cis-Aconitate in the cytosol. Aconitate Hydratase (EC 4.2.1.3, 4.2.1.4), encoded by cdf:CD630_08330.
- cis-Aconitate + H2O <=> Isocitrate in the cytosol. Aconitate Hydratase, Cytoplasmic, Putative / Citrate Hydro-Lyase/Aconitase, Putative (EC 4.2.1.3), encoded by cdf:CD630_08330.

Genes: cdf:CD630_10030, cdf:CD630_10040, abae:CL176_02520, cdf:CD630_00210, cdf:CD630_08330